MEint4252Balanced (celawson87/reverseEcology): Histidine Biosynthesis
Organism: an organism or community that the file does not name
6 reactions and 7 genes.

reaction | equation | compartment | EC | gene rule | PMID
L-Histidinol-phosphate phosphohydrolase | H2O + L-histidinol-phosphate → H+ + Phosphate + L-Histidinol | cytoplasm | 3.1.3.15 | kb|g.236121.CDS.728 or kb|g.236121.CDS.554 | -
L-Histidinol:NAD+ oxidoreductase | NAD + L-Histidinol ⇌ H+ + NADH + L-Histidinal | cytoplasm | 1.1.1.23 | kb|g.236121.CDS.898 | -
L-Histidinal:NAD+ oxidoreductase | NAD + H2O + L-Histidinal → 2 H+ + NADH + L-Histidine | cytoplasm | 1.1.1.23 | kb|g.236121.CDS.898 | -
D-erythro-1-(Imidazol-4-yl)glycerol 3-phosphate hydro-lyase | D-erythro-imidazol-glycerol-phosphate → H2O + imidazole acetol-phosphate | cytoplasm | 4.2.1.19 | kb|g.236121.CDS.896 | -
1-(5-Phospho-D-ribosyl)-ATP:pyrophosphate phosphoribosyl-transferase | PPi + Phosphoribosyl-ATP → ATP + PRPP | cytoplasm | 2.4.2.17 | kb|g.236121.CDS.958 | -
Imidazole-glycerol-3-phosphate synthase | H+ + L-Glutamate + AICAR + D-erythro-imidazol-glycerol-phosphate → L-Glutamine + phosphoribulosylformimino-AICAR-phosphate | cytoplasm | 2.4.2.-, 4.1.3.-, 4.3.2.10 | kb|g.236121.CDS.893 and kb|g.236121.CDS.895 | -